One subsystem of Path2Models BMID000000141461, a genome-scale metabolic model of Desulfovibrio africanus str. Walvis Bay: 25 reactions and 29 genes.
The model assigns no subsystems; reactions are grouped by the KEGG pathway of their KEGG reaction, so a group may be only a fragment of its pathway. Arrows are two-way because the pipeline did not curate directions.

1. selenophosphate:L-seryl-tRNASec selenium transferase, EC 2.9.1.1
   H(+) + phosphate + L-selenocysteinyl-tRNA(Sec) <=> selenophosphate + L-seryl-tRNA(Sec)  (intracellular)
   Genes: Desaf_0074

2. L-serine:tRNASec ligase (AMP-forming), EC 6.1.1.11
   H(+) + ATP + L-serine + tRNA(Sec) <=> diphosphate(3-) + AMP + L-seryl-tRNA(Sec)  (intracellular)
   Genes: Desaf_1958

3. L-glutamate:tRNA(Glu) ligase (AMP-forming), EC 6.1.1.17, 6.1.1.24
   ATP + L-glutamate + tRNA(Glu) <=> diphosphate(3-) + AMP + L-glutamyl-tRNA(Glu)  (intracellular)
   Genes: Desaf_1207 or Desaf_2369

4. Glu-tRNA(Gln):L-glutamine amido-ligase(ADP-forming), EC 6.3.5.7
   H2O + ATP + L-glutamine zwitterion + L-glutamyl-tRNA(Glu) <=> 2 H(+) + ADP + L-glutamate + Gln-tRNA(Gln) + phosphate  (intracellular)
   Genes: Desaf_2125 or Desaf_2126 or Desaf_2859

5. L-Glutamine:tRNA(Gln) ligase (AMP-forming), EC 6.1.1.18
   H(+) + diphosphate(3-) + AMP + Gln-tRNA(Gln) <=> ATP + L-glutamine zwitterion + tRNA(Gln)  (intracellular)
   Genes: Desaf_0046

6. Asp-tRNA(Asn):L-glutamine amido-ligase (ADP-forming), EC 6.3.5.6
   H2O + ATP + L-glutamine zwitterion + L-aspartyl-tRNA(Asn) <=> 2 H(+) + ADP + L-glutamate + Asn-tRNA(Asn) + phosphate  (intracellular)
   Genes: Desaf_2125 or Desaf_2126 or Desaf_2859

7. L-Asparagine:tRNA(Asn) ligase (AMP-forming), EC 6.1.1.22
   H(+) + diphosphate(3-) + AMP + Asn-tRNA(Asn) <=> L-asparagine zwitterion + ATP + tRNA(Asn)  (intracellular)
   Genes: Desaf_3080

8. L-Isoleucine:tRNA(Ile) ligase (AMP-forming), EC 6.1.1.5
   H(+) + diphosphate(3-) + AMP + L-isoleucyl-tRNA(Ile) <=> L-isoleucine zwitterion + ATP + tRNA(Ile)  (intracellular)
   Genes: Desaf_2926

9. L-Histidine:tRNA(His) ligase (AMP-forming), EC 6.1.1.21
   H(+) + diphosphate(3-) + AMP + L-histidyl-tRNA(His) <=> L-histidine zwitterion + ATP + tRNA(His)  (intracellular)
   Genes: Desaf_0552

10. L-Phenylalanine:tRNA(Ala) ligase (AMP-forming), EC 6.1.1.20
   H(+) + diphosphate(3-) + AMP + L-phenylalanyl-tRNA(Phe) <=> ATP + tRNA(Phe) + L-phenylalanine  (intracellular)
   Genes: Desaf_0807 or Desaf_0808

11. L-Arginine:tRNA(Arg) ligase (AMP-forming), EC 6.1.1.19
   2 H(+) + diphosphate(3-) + AMP + Arg-tRNA(Arg) <=> ATP + L-argininium(1+) + tRNA(Arg)  (intracellular)
   Genes: Desaf_2739

12. L-Cysteine:tRNA(Cys) ligase (AMP-forming), EC 6.1.1.16
   H(+) + ATP + L-cysteine zwitterion + tRNA(Cys) <=> diphosphate(3-) + AMP + L-cysteinyl-tRNA(Cys)  (intracellular)
   Genes: Desaf_2261 or Desaf_2481

13. glycine:tRNA(Gly) ligase (AMP-forming), EC 6.1.1.14
   H(+) + diphosphate(3-) + AMP + glycyl-tRNA(Gly) <=> glycine + ATP + tRNA(Gly)  (intracellular)
   Genes: Desaf_2733 or Desaf_2734

14. L-Aspartate:tRNA(Asp) ligase (AMP-forming), EC 6.1.1.12, 6.1.1.23
   ATP + L-aspartate(1-) + tRNA(Asp) <=> diphosphate(3-) + AMP + L-aspartyl-tRNA(Asn)  (intracellular)
   Genes: Desaf_0553

15. L-Serine:tRNA(Ser) ligase (AMP-forming), EC 6.1.1.11
   H(+) + diphosphate(3-) + AMP + L-seryl-tRNA(Ser) <=> ATP + L-serine + tRNA(Ser)  (intracellular)
   Genes: Desaf_1958

16. L-Methionine:tRNAMet ligase (AMP-forming), EC 6.1.1.10
   H(+) + diphosphate(3-) + AMP + Met-tRNA(Met) <=> ATP + L-methionine zwitterion + tRNA(Met)  (intracellular)
   Genes: Desaf_2764

17. L-Valine:tRNAVal ligase (AMP-forming), EC 6.1.1.9
   H(+) + diphosphate(3-) + AMP + L-valyl-tRNA(Val) <=> L-valine zwitterion + ATP + tRNA(Val)  (intracellular)
   Genes: Desaf_1457

18. L-Alanine:tRNA(Ala) ligase (AMP-forming), EC 6.1.1.7
   H(+) + diphosphate(3-) + AMP + Ala-tRNA(Ala) <=> ATP + L-alanine zwitterion + tRNA(Ala)  (intracellular)
   Genes: Desaf_2067

19. L-Lysine:tRNALys ligase (AMP-forming), EC 6.1.1.6
   H(+) + ATP + L-lysinium(1+) + MNXM95609 <=> diphosphate(3-) + AMP + L-lysyl-tRNA(Lys)  (intracellular)
   Genes: Desaf_2754

20. L-Leucine:tRNA(Leu) ligase (AMP-forming), EC 6.1.1.4
   H(+) + diphosphate(3-) + AMP + Leu-tRNA(Leu) <=> L-leucine zwitterion + ATP + tRNA(Leu)  (intracellular)
   Genes: Desaf_2339

21. L-Threonine:tRNA(Thr) ligase (AMP-forming), EC 6.1.1.3
   H(+) + diphosphate(3-) + AMP + L-threonyl-tRNA(Thr) <=> L-threonine zwitterion + ATP + tRNA(Thr)  (intracellular)
   Genes: Desaf_0803

22. L-Tryptophan -tRNA(Trp) ligase (AMP-forming), EC 6.1.1.2
   H(+) + diphosphate(3-) + AMP + L-tryptophyl-tRNA(Trp) <=> ATP + tRNA(Trp) + L-tryptophan zwitterion  (intracellular)
   Genes: Desaf_3392

23. L-Tyrosine:tRNA(Tyr) ligase (AMP-forming), EC 6.1.1.1
   H(+) + diphosphate(3-) + AMP + L-tyrosyl-tRNA(Tyr) <=> ATP + L-tyrosine zwitterion + tRNA(Tyr)  (intracellular)
   Genes: Desaf_1594

24. L-proline:tRNA(Pro) ligase (AMP-forming), EC 6.1.1.15
   H(+) + diphosphate(3-) + AMP + L-prolyl-tRNA(Pro) <=> L-proline + ATP + tRNA(Pro)  (intracellular)
   Genes: Desaf_2965

25. 10-Formyltetrahydrofolate:L-methionyl-tRNA N-formyltransferase, EC 2.1.2.9
   (6S)-5,6,7,8-tetrahydrofolate + N-formylmethionyl-tRNA(fMet) <=> 10-formyltetrahydrofolate(2-) + Met-tRNA(Met)  (intracellular)
   Genes: Desaf_1520

Genes: Desaf_0074, Desaf_1520, Desaf_1207, Desaf_2369, Desaf_2926, Desaf_3080, Desaf_0552, Desaf_0807, Desaf_0808, Desaf_2739, Desaf_0046, Desaf_2261, Desaf_2481, Desaf_2733, Desaf_2734, Desaf_0553, Desaf_1958, Desaf_2764, Desaf_1457, Desaf_2067, Desaf_2754, Desaf_2339, Desaf_0803, Desaf_3392, Desaf_1594, Desaf_2965, Desaf_2125, Desaf_2126, Desaf_2859

Subsystem: Aminoacyl-tRNA biosynthesis